# dTDP-L-rhamnose biosynthesis (SMP0666920)

Organism: Pseudomonas aeruginosa
Category: Metabolite Pathway / Metabolic
Propagated by homology from SMP0248858

## Description
The biosynthesis of dTDP-L-rhamnose involves a sequence of enzymatic processes that take place within the cytoplasm. D-glucose-1-phosphate, a precursor molecule for dTDP-L-rhamnose biosynthesis, is produced by key metabolic pathways such as glycolysis within the bacterial cell. The enzyme dTDP-glucose pyrophosphorylase converts D-glucose-1-phosphate to dTDP-glucose, which is then converted by the enzyme dTDP-glucose 4,6-dehydratase to 4,6-Dideoxy-4-oxo-dTDP-D-glucose. The enzyme dTDP-4-dehydrorhamnose 3,5-epimerase then converts 4,6-Dideoxy-4-oxo-dTDP-D-glucose into dTDP-4-oxo-L-rhamnose. Finally, dTDP-4-dehydrorhamnose reductase converts it to dTDP-L-rhamnose. The production of dTDP-L-rhamnose is required for many cellular functions, including streptomycin biosynthesis.